Riboflavin metabolism - Shewanella baltica BA175
KEGG pathway sbb00740
Organism: Shewanella baltica BA175 (Prokaryotes > Bacteria > other Gammaproteobacteria > Shewanella)
Genes are placed on KEGG's reference pathway by orthology. The organism may not use every step.
Class: Metabolism > Metabolism of cofactors and vitamins

Riboflavin biosynthesis, plants and bacteria, GTP => riboflavin/FMN/FAD (module M00125, complete in this genome)
1. GTP => 2,5-Diamino-6-(5-phospho-D-ribosylamino)pyrimidin-4(3H)-one. GTP + 4 H2O <=> Formate + 2,5-Diamino-6-(5-phospho-D-ribosylamino)pyrimidin-4(3H)-one + 2 Orthophosphate (R00425, EC 3.5.4.25). Catalysed by GTP cyclohydrolase II: Sbal175_2672; 3,4-dihydroxy 2-butanone 4-phosphate synthase / GTP cyclohydrolase II: Sbal175_1204.
2. 2,5-Diamino-6-(5-phospho-D-ribosylamino)pyrimidin-4(3H)-one => 5-Amino-6-(5'-phosphoribosylamino)uracil. 2,5-Diamino-6-(5-phospho-D-ribosylamino)pyrimidin-4(3H)-one + H2O <=> 5-Amino-6-(5'-phosphoribosylamino)uracil + Ammonia (R03459, EC 3.5.4.26). Catalysed by diaminohydroxyphosphoribosylaminopyrimidine deaminase / 5-amino-6-(5-phosphoribosylamino)uracil reductase: Sbal175_1202.
3. 5-Amino-6-(5'-phosphoribosylamino)uracil => 5-Amino-6-(5'-phospho-D-ribitylamino)uracil. 5-Amino-6-(5'-phospho-D-ribitylamino)uracil + NADP+ <=> 5-Amino-6-(5'-phosphoribosylamino)uracil + NADPH + H+ (R03458, EC 1.1.1.193). Catalysed by diaminohydroxyphosphoribosylaminopyrimidine deaminase / 5-amino-6-(5-phosphoribosylamino)uracil reductase: Sbal175_1202.
4. 5-Amino-6-(5'-phospho-D-ribitylamino)uracil => 5-Amino-6-(1-D-ribitylamino)uracil. 5-Amino-6-(5'-phospho-D-ribitylamino)uracil + H2O <=> 5-Amino-6-(1-D-ribitylamino)uracil + Orthophosphate (R07280, EC 3.1.3.104). Catalysed by FMN hydrolase / 5-amino-6-(5-phospho-D-ribitylamino)uracil phosphatase: Sbal175_0418.
5. New starting compound: D-Ribulose 5-phosphate => L-3,4-Dihydroxybutan-2-one 4-phosphate. D-Ribulose 5-phosphate <=> L-3,4-Dihydroxybutan-2-one 4-phosphate + Formate (R07281, EC 4.1.99.12). Catalysed by 3,4-dihydroxy 2-butanone 4-phosphate synthase: Sbal175_0174; 3,4-dihydroxy 2-butanone 4-phosphate synthase / GTP cyclohydrolase II: Sbal175_1204.
6. 5-Amino-6-(1-D-ribitylamino)uracil + L-3,4-Dihydroxybutan-2-one 4-phosphate => 6,7-Dimethyl-8-(D-ribityl)lumazine. 5-Amino-6-(1-D-ribitylamino)uracil + L-3,4-Dihydroxybutan-2-one 4-phosphate <=> 6,7-Dimethyl-8-(D-ribityl)lumazine + 2 H2O + Orthophosphate (R04457, EC 2.5.1.78). Catalysed by 6,7-dimethyl-8-ribityllumazine synthase: Sbal175_1205.
7. 6,7-Dimethyl-8-(D-ribityl)lumazine => Riboflavin. 2 6,7-Dimethyl-8-(D-ribityl)lumazine <=> Riboflavin + 5-Amino-6-(1-D-ribitylamino)uracil (R00066, EC 2.5.1.9). Catalysed by riboflavin synthase: Sbal175_1203, Sbal175_2191.
8. Riboflavin => FMN. ATP + Riboflavin <=> ADP + FMN (R00549, EC 2.7.1.26). Catalysed by riboflavin kinase / FMN adenylyltransferase: Sbal175_3212.
9. FMN => FAD. ATP + FMN <=> Diphosphate + FAD (R00161, EC 2.7.7.2). Catalysed by riboflavin kinase / FMN adenylyltransferase: Sbal175_3212.

Further reactions
- FMN => Riboflavin. FMN + H2O <=> Riboflavin + Orthophosphate (R00548, EC 3.1.3.102). Catalysed by FMN hydrolase / 5-amino-6-(5-phospho-D-ribitylamino)uracil phosphatase: Sbal175_0418.
- Riboflavin => Reduced riboflavin. Reduced riboflavin + NADP+ <=> Riboflavin + NADPH + H+ (R05707, EC 1.5.1.41). Catalysed by NAD(P)H-flavin reductase: Sbal175_3781.
- FMN => Reduced FMN. Reduced FMN + NAD+ <=> FMN + NADH + H+ (R05705, EC 1.5.1.41). Catalysed by NAD(P)H-flavin reductase: Sbal175_3781.
- Dimethylallyl phosphate + Reduced FMN => Prenylated FMNH2. Dimethylallyl phosphate + Reduced FMN <=> Prenylated FMNH2 + Orthophosphate (R11225, EC 2.5.1.129). Catalysed by flavin prenyltransferase: Sbal175_3504.
- Riboflavin => Reduced riboflavin. Reduced riboflavin + NAD+ <=> Riboflavin + NADH + H+ (R09750, EC 1.5.1.41). Catalysed by NAD(P)H-flavin reductase: Sbal175_3781.
- Dimethylallyl diphosphate => Dimethylallyl phosphate. Dimethylallyl diphosphate + H2O <=> Dimethylallyl phosphate + Orthophosphate (R12896, EC 3.6.1.-). Catalysed by ADP-ribose diphosphatase: Sbal175_0815; phosphatase NudJ: Sbal175_1901.

Modules complete in this genome
- Riboflavin biosynthesis, plants and bacteria, GTP => riboflavin/FMN/FAD (M00125)
